Path2Models BMID000000142090: Biosynthesis of type II polyketide products
Organism: Ralstonia solanacearum (strain Po82)
1 reaction and 1 gene.
The model assigns no subsystems; reactions are grouped by the KEGG pathway of their KEGG reaction, so a group may be only a fragment of its pathway. Arrows are two-way because the pipeline did not curate directions.

1. FMNH2:NAD+ oxidoreductase, EC 1.5.1.-, 1.5.1.29, 1.5.1.39, 1.5.1.41, 1.5.1.42
   2 H(+) + NADH(2-) + flavin mononucleotide <=> FMNH2 + NAD(+)  (intracellular)
   Genes: RSPO_c02019